AAA028N15_SEED_model (celawson87/reverseEcology): Phenylalanine, tyrosine and tryptophan biosynthesis
Organism: an organism or community that the file does not name
3 reactions and 2 genes.
The model file names no subsystems; reactions are grouped by the subsystem or pathway that their identifiers have in BiGG, VMH, KEGG or MetaCyc, so a group may be only a fragment of its pathway.

reaction | equation | compartment | EC | gene rule | PMID
rxn01270_c0: L-Aspartate:2-oxoglutarate aminotransferase | Pretyrosine + Oxaloacetate ⇌ Prephenate + L-Aspartate | cytosol_0 | 2.6.1.78 | AAA028N15_CDS_1409 | -
rxn00726_c0: Chorismate pyruvate-lyase (amino-accepting) | NH3 + Chorismate → H+ + Pyruvate + H2O + Anthranilate | cytosol_0 | 4.1.3.27 | AAA028N15_CDS_1324 and unknown gene | -
rxn00727_c0: Chorismate pyruvate-lyase (amino-accepting) | L-Glutamine + Chorismate → H+ + Pyruvate + L-Glutamate + Anthranilate | cytosol_0 | 4.1.3.27 | AAA028N15_CDS_1324 and unknown gene | -

Genes: AAA028N15_CDS_1409, AAA028N15_CDS_1324